Sphingolipid metabolism in Lactiplantibacillus plantarum
Subsystem of Lactobacillus plantarum strain Nizo1839 (Tjmoutinho/Lactobacillus), a genome-scale metabolic model of Lactiplantibacillus plantarum. It holds 4 reactions and 3 genes.
The model file names no subsystems; reactions are grouped by the subsystem or pathway that their identifiers have in BiGG, VMH, KEGG or MetaCyc, so a group may be only a fragment of its pathway.

1. beta-D-Galactosyl-1,4-beta-D-glucosylceramide galactohydrolase, EC 3.2.1.23
   H2O + LacCer <-> Galactose + Glucocerebroside  (cytosol)
   Genes: 1590_._229_._peg_._810

2. beta-D-Galactosyl-1,4-beta-D-glucosylceramide galactohydrolase, EC 3.2.1.23
   H2O + LacCer <-> beta D-Galactose + Glucocerebroside  (cytosol)
   Genes: 1590_._229_._peg_._810

3. Sphingomyelin cholinephosphohydrolase, EC 3.1.4.12
   H2O + Sphingomyelin <-> H+ + Ceramide + Phosphocholine  (cytosol)
   Genes: 1590_._229_._peg_._950

4. CDPcholine:sphingosine cholinephosphotransferase, EC 2.7.8.10
   CDPcholine + Sphingoid <-> CMP + H+ + Sphingosyl-phosphocholine  (cytosol)
   Genes: 1590_._229_._peg_._700

Genes: 1590_._229_._peg_._810, 1590_._229_._peg_._950, 1590_._229_._peg_._700